Pathway: Biosynthesis of secondary metabolites - Desulfohalobium retbaense (part 1 of 2)
KEGG pathway drt01110
Organism: Desulfohalobium retbaense (Prokaryotes > Bacteria > Thermodesulfobacteriota > Desulfohalobium)
Projected from a reference pathway through KEGG orthologs, so not all of it need apply to this organism.
Class: Pathway map

Valine/isoleucine biosynthesis, pyruvate => valine / 2-oxobutanoate => isoleucine (module M00019, complete in this genome)
1) Pyruvate <=> (S)-2-Acetolactate. (S)-2-Acetolactate + CO2 <=> 2 Pyruvate (R00226, EC 2.2.1.6). Catalysed by acetolactate synthase I/II/III large subunit: Dret_1662; acetolactate synthase I/III small subunit: Dret_1661.
2) (S)-2-Acetolactate <=> 3-Hydroxy-3-methyl-2-oxobutanoic acid (R05071, EC 1.1.1.86). Catalysed by ketol-acid reductoisomerase: Dret_1660.
3) 3-Hydroxy-3-methyl-2-oxobutanoic acid <=> (R)-2,3-Dihydroxy-3-methylbutanoate. (R)-2,3-Dihydroxy-3-methylbutanoate + NADP+ <=> 3-Hydroxy-3-methyl-2-oxobutanoic acid + NADPH + H+ (R04440, EC 1.1.1.86). Catalysed by ketol-acid reductoisomerase: Dret_1660.
Alternative to steps 2-3: (S)-2-Acetolactate => (R)-2,3-Dihydroxy-3-methylbutanoate. (R)-2,3-Dihydroxy-3-methylbutanoate + NADP+ <=> (S)-2-Acetolactate + NADPH + H+ (R04439, EC 1.1.1.86). Catalysed by ketol-acid reductoisomerase: Dret_1660.
4) (R)-2,3-Dihydroxy-3-methylbutanoate <=> 3-Methyl-2-oxobutanoic acid. (R)-2,3-Dihydroxy-3-methylbutanoate <=> 3-Methyl-2-oxobutanoic acid + H2O (R04441, EC 4.2.1.9). Catalysed by dihydroxy-acid dehydratase: Dret_0009.
5) 3-Methyl-2-oxobutanoic acid <=> L-Valine. L-Valine + 2-Oxoglutarate <=> 3-Methyl-2-oxobutanoic acid + L-Glutamate (R01214, EC 2.6.1.42). Catalysed by branched-chain amino acid aminotransferase: Dret_0505, Dret_1107.
6) New starting compound: 2-Oxobutanoate <=> (S)-2-Aceto-2-hydroxybutanoate. Pyruvate + 2-Oxobutanoate <=> (S)-2-Aceto-2-hydroxybutanoate + CO2 (R08648, EC 2.2.1.6). Catalysed by acetolactate synthase I/II/III large subunit: Dret_1662; acetolactate synthase I/III small subunit: Dret_1661.
7) (S)-2-Aceto-2-hydroxybutanoate <=> (R)-3-Hydroxy-3-methyl-2-oxopentanoate (R05069, EC 1.1.1.86). Catalysed by ketol-acid reductoisomerase: Dret_1660.
8) (R)-3-Hydroxy-3-methyl-2-oxopentanoate <=> (R)-2,3-Dihydroxy-3-methylpentanoate. (R)-2,3-Dihydroxy-3-methylpentanoate + NADP+ <=> (R)-3-Hydroxy-3-methyl-2-oxopentanoate + NADPH + H+ (R05068, EC 1.1.1.86). Catalysed by ketol-acid reductoisomerase: Dret_1660.
9) (R)-2,3-Dihydroxy-3-methylpentanoate <=> (S)-3-Methyl-2-oxopentanoic acid. (R)-2,3-Dihydroxy-3-methylpentanoate <=> (S)-3-Methyl-2-oxopentanoic acid + H2O (R05070, EC 4.2.1.9). Catalysed by dihydroxy-acid dehydratase: Dret_0009.
10) (S)-3-Methyl-2-oxopentanoic acid <=> L-Isoleucine. L-Isoleucine + 2-Oxoglutarate <=> (S)-3-Methyl-2-oxopentanoic acid + L-Glutamate (R02199, EC 2.6.1.42). Catalysed by branched-chain amino acid aminotransferase: Dret_0505, Dret_1107.

C5 isoprenoid biosynthesis, non-mevalonate pathway (module M00096, complete in this genome)
1) D-Glyceraldehyde 3-phosphate + Pyruvate <=> 1-Deoxy-D-xylulose 5-phosphate. Pyruvate + D-Glyceraldehyde 3-phosphate <=> 1-Deoxy-D-xylulose 5-phosphate + CO2 (R05636, EC 2.2.1.7). Catalysed by 1-deoxy-D-xylulose-5-phosphate synthase: Dret_1758.
2) 1-Deoxy-D-xylulose 5-phosphate <=> 2-C-Methyl-D-erythritol 4-phosphate. 2-C-Methyl-D-erythritol 4-phosphate + NADP+ <=> 1-Deoxy-D-xylulose 5-phosphate + NADPH + H+ (R05688, EC 1.1.1.267). Catalysed by 1-deoxy-D-xylulose-5-phosphate reductoisomerase: Dret_1947.
3) 2-C-Methyl-D-erythritol 4-phosphate <=> 4-(Cytidine 5'-diphospho)-2-C-methyl-D-erythritol. 2-C-Methyl-D-erythritol 4-phosphate + CTP <=> 4-(Cytidine 5'-diphospho)-2-C-methyl-D-erythritol + Diphosphate (R05633, EC 2.7.7.60). Catalysed by 2-C-methyl-D-erythritol 4-phosphate cytidylyltransferase / 2-C-methyl-D-erythritol 2,4-cyclodiphosphate synthase: Dret_0538.
4) 4-(Cytidine 5'-diphospho)-2-C-methyl-D-erythritol <=> 2-Phospho-4-(cytidine 5'-diphospho)-2-C-methyl-D-erythritol. 4-(Cytidine 5'-diphospho)-2-C-methyl-D-erythritol + ATP <=> 2-Phospho-4-(cytidine 5'-diphospho)-2-C-methyl-D-erythritol + ADP (R05634, EC 2.7.1.148). Catalysed by 4-diphosphocytidyl-2-C-methyl-D-erythritol kinase: Dret_0838.
5) 2-Phospho-4-(cytidine 5'-diphospho)-2-C-methyl-D-erythritol <=> 2-C-Methyl-D-erythritol 2,4-cyclodiphosphate. 2-Phospho-4-(cytidine 5'-diphospho)-2-C-methyl-D-erythritol <=> 2-C-Methyl-D-erythritol 2,4-cyclodiphosphate + CMP (R05637, EC 4.6.1.12). Catalysed by 2-C-methyl-D-erythritol 4-phosphate cytidylyltransferase / 2-C-methyl-D-erythritol 2,4-cyclodiphosphate synthase: Dret_0538.
6) 2-C-Methyl-D-erythritol 2,4-cyclodiphosphate <=> 1-Hydroxy-2-methyl-2-butenyl 4-diphosphate. 2-C-Methyl-D-erythritol 2,4-cyclodiphosphate + 2 Reduced ferredoxin <=> 1-Hydroxy-2-methyl-2-butenyl 4-diphosphate + H2O + 2 Oxidized ferredoxin (R08689, EC 1.17.7.1). Catalysed by (E)-4-hydroxy-3-methylbut-2-enyl-diphosphate synthase: Dret_1764. Alternatively: 1-Hydroxy-2-methyl-2-butenyl 4-diphosphate + H2O + Oxidized flavodoxin <=> 2-C-Methyl-D-erythritol 2,4-cyclodiphosphate + Reduced flavodoxin (R10859, EC 1.17.7.3). Catalysed by (E)-4-hydroxy-3-methylbut-2-enyl-diphosphate synthase: Dret_1764.
7) 1-Hydroxy-2-methyl-2-butenyl 4-diphosphate <=> Isopentenyl diphosphate. 1-Hydroxy-2-methyl-2-butenyl 4-diphosphate + 2 Reduced ferredoxin + 2 H+ <=> Isopentenyl diphosphate + 2 Oxidized ferredoxin + H2O (R05884, EC 1.17.7.4). Catalysed by 4-hydroxy-3-methylbut-2-en-1-yl diphosphate reductase: Dret_1078.
8) Isopentenyl diphosphate <=> Dimethylallyl diphosphate (R01123, EC 5.3.3.2). Catalysed by isopentenyl-diphosphate Delta-isomerase: Dret_1553.

Lysine biosynthesis, DAP aminotransferase pathway, aspartate => lysine (module M00527, complete in this genome)
1) L-Aspartate <=> 4-Phospho-L-aspartate. ATP + L-Aspartate <=> ADP + 4-Phospho-L-aspartate (R00480, EC 2.7.2.4). Catalysed by aspartate kinase: Dret_1705.
2) 4-Phospho-L-aspartate <=> L-Aspartate 4-semialdehyde. L-Aspartate 4-semialdehyde + Orthophosphate + NADP+ <=> 4-Phospho-L-aspartate + NADPH + H+ (R02291, EC 1.2.1.11). Catalysed by aspartate-semialdehyde dehydrogenase: Dret_1106.
3) L-Aspartate 4-semialdehyde <=> (2S,4S)-4-Hydroxy-2,3,4,5-tetrahydrodipicolinate. L-Aspartate 4-semialdehyde + Pyruvate <=> (2S,4S)-4-Hydroxy-2,3,4,5-tetrahydrodipicolinate + H2O (R10147, EC 4.3.3.7). Catalysed by 4-hydroxy-tetrahydrodipicolinate synthase: Dret_1874.
4) (2S,4S)-4-Hydroxy-2,3,4,5-tetrahydrodipicolinate <=> 2,3,4,5-Tetrahydrodipicolinate. 2,3,4,5-Tetrahydrodipicolinate + NAD+ + H2O <=> (2S,4S)-4-Hydroxy-2,3,4,5-tetrahydrodipicolinate + NADH + H+ (R04198, EC 1.17.1.8). Catalysed by 4-hydroxy-tetrahydrodipicolinate reductase: Dret_0803. Alternatively: 2,3,4,5-Tetrahydrodipicolinate + NADP+ + H2O <=> (2S,4S)-4-Hydroxy-2,3,4,5-tetrahydrodipicolinate + NADPH + H+ (R04199, EC 1.17.1.8). Catalysed by 4-hydroxy-tetrahydrodipicolinate reductase: Dret_0803.
5) 2,3,4,5-Tetrahydrodipicolinate <=> LL-2,6-Diaminoheptanedioate. LL-2,6-Diaminoheptanedioate + 2-Oxoglutarate <=> 2,3,4,5-Tetrahydrodipicolinate + L-Glutamate + H2O (R07613, EC 2.6.1.83). Catalysed by LL-diaminopimelate aminotransferase: Dret_1351.
6) LL-2,6-Diaminoheptanedioate <=> meso-2,6-Diaminoheptanedioate (R02735, EC 5.1.1.7). Catalysed by diaminopimelate epimerase: Dret_1873.
7) meso-2,6-Diaminoheptanedioate <=> L-Lysine. meso-2,6-Diaminoheptanedioate <=> L-Lysine + CO2 (R00451, EC 4.1.1.20). Catalysed by diaminopimelate decarboxylase: Dret_1337.

Tryptophan biosynthesis, chorismate => tryptophan (module M00023, complete in this genome)
1) Chorismate <=> Anthranilate. Chorismate + Ammonia <=> Anthranilate + Pyruvate + H2O (R00985, EC 4.1.3.27). Catalysed by anthranilate synthase component I: Dret_0119; anthranilate synthase component II: Dret_0120. Alternatively: Chorismate + L-Glutamine <=> Anthranilate + Pyruvate + L-Glutamate (R00986, EC 4.1.3.27). Catalysed by anthranilate synthase component I: Dret_0119; anthranilate synthase component II: Dret_0120.
2) Anthranilate <=> N-(5-Phospho-D-ribosyl)anthranilate. N-(5-Phospho-D-ribosyl)anthranilate + Diphosphate <=> Anthranilate + 5-Phospho-alpha-D-ribose 1-diphosphate (R01073, EC 2.4.2.18). Catalysed by anthranilate phosphoribosyltransferase: Dret_0121.
3) N-(5-Phospho-D-ribosyl)anthranilate <=> 1-(2-Carboxyphenylamino)-1-deoxy-D-ribulose 5-phosphate (R03509, EC 5.3.1.24). Catalysed by phosphoribosylanthranilate isomerase: Dret_0123, Dret_0255.
4) 1-(2-Carboxyphenylamino)-1-deoxy-D-ribulose 5-phosphate <=> Indoleglycerol phosphate. 1-(2-Carboxyphenylamino)-1-deoxy-D-ribulose 5-phosphate <=> Indoleglycerol phosphate + CO2 + H2O (R03508, EC 4.1.1.48). Catalysed by indole-3-glycerol phosphate synthase: Dret_0122.
5) Indoleglycerol phosphate <=> L-Tryptophan. L-Serine + Indoleglycerol phosphate <=> L-Tryptophan + D-Glyceraldehyde 3-phosphate + H2O (R02722, EC 4.2.1.20). Catalysed by tryptophan synthase alpha chain: Dret_0125; tryptophan synthase beta chain: Dret_0124, Dret_0798.

Leucine biosynthesis, 2-oxoisovalerate => 2-oxoisocaproate (module M00432, complete in this genome)
1) 3-Methyl-2-oxobutanoic acid + Acetyl-CoA <=> alpha-Isopropylmalate. alpha-Isopropylmalate + CoA <=> Acetyl-CoA + 3-Methyl-2-oxobutanoic acid + H2O (R01213, EC 2.3.3.13). Catalysed by 2-isopropylmalate synthase: Dret_1459, Dret_1706.
2) alpha-Isopropylmalate <=> (2R,3S)-3-Isopropylmalate. alpha-Isopropylmalate <=> 2-Isopropylmaleate + H2O (R03968, EC 4.2.1.33). Catalysed by 3-isopropylmalate/(R)-2-methylmalate dehydratase large subunit: Dret_1458; 3-isopropylmalate/(R)-2-methylmalate dehydratase small subunit: Dret_1457. Then: (2R,3S)-3-Isopropylmalate <=> 2-Isopropylmaleate + H2O (R04001, EC 4.2.1.33). Catalysed by 3-isopropylmalate/(R)-2-methylmalate dehydratase large subunit: Dret_1458; 3-isopropylmalate/(R)-2-methylmalate dehydratase small subunit: Dret_1457.
3) (2R,3S)-3-Isopropylmalate => 4-Methyl-2-oxopentanoate. (2R,3S)-3-Isopropylmalate + NAD+ <=> (2S)-2-Isopropyl-3-oxosuccinate + NADH + H+ (R04426, EC 1.1.1.85). Catalysed by 3-isopropylmalate dehydrogenase: Dret_1100. Then: 4-Methyl-2-oxopentanoate + CO2 <=> (2S)-2-Isopropyl-3-oxosuccinate (R01652). Non-enzymatic.

C10-C20 isoprenoid biosynthesis, bacteria (module M00364, complete in this genome)
1) Dimethylallyl diphosphate + Isopentenyl diphosphate <=> Geranyl diphosphate. Dimethylallyl diphosphate + Isopentenyl diphosphate <=> Diphosphate + Geranyl diphosphate (R01658, EC 2.5.1.1). Catalysed by geranylgeranyl diphosphate synthase, type II: Dret_1759.
2) Geranyl diphosphate + Isopentenyl diphosphate <=> trans,trans-Farnesyl diphosphate. Geranyl diphosphate + Isopentenyl diphosphate <=> Diphosphate + trans,trans-Farnesyl diphosphate (R02003, EC 2.5.1.10). Catalysed by geranylgeranyl diphosphate synthase, type II: Dret_1759.
3) trans,trans-Farnesyl diphosphate + Isopentenyl diphosphate <=> Geranylgeranyl diphosphate. trans,trans-Farnesyl diphosphate + Isopentenyl diphosphate <=> Diphosphate + Geranylgeranyl diphosphate (R02061, EC 2.5.1.29). Catalysed by geranylgeranyl diphosphate synthase, type II: Dret_1759.

Heme biosynthesis, archaea, siroheme => heme (module M00847, complete in this genome)
1) Siroheme <=> 12,18-Didecarboxysiroheme. Siroheme <=> 12,18-Didecarboxysiroheme + 2 CO2 (R12000, EC 4.1.1.111). Catalysed by siroheme decarboxylase: Dret_1956, Dret_2422.
2) 12,18-Didecarboxysiroheme <=> Fe-coproporphyrin III (R12001). Catalysed by Fe-coproporphyrin III synthase: Dret_1953.
3) Fe-coproporphyrin III <=> Heme. Fe-coproporphyrin III + 2 S-Adenosyl-L-methionine <=> Heme + 2 CO2 + 2 5'-Deoxyadenosine + 2 L-Methionine (R12002, EC 1.3.98.6). Catalysed by AdoMet-dependent heme synthase: Dret_1955.

Cysteine biosynthesis, serine => cysteine (module M00021, complete in this genome)
1) L-Serine <=> O-Acetyl-L-serine. L-Serine + Acetyl-CoA <=> O-Acetyl-L-serine + CoA (R00586, EC 2.3.1.30). Catalysed by serine O-acetyltransferase: Dret_1383.
2) O-Acetyl-L-serine + Hydrogen sulfide <=> L-Cysteine. O-Acetyl-L-serine + Hydrogen sulfide <=> L-Cysteine + Acetate (R00897, EC 2.5.1.47). Catalysed by cysteine synthase: Dret_1385.

Riboflavin biosynthesis, plants and bacteria, GTP => riboflavin/FMN/FAD (module M00125, partly present)
1) GTP <=> 2,5-Diamino-6-(5-phospho-D-ribosylamino)pyrimidin-4(3H)-one. GTP + 4 H2O <=> Formate + 2,5-Diamino-6-(5-phospho-D-ribosylamino)pyrimidin-4(3H)-one + 2 Orthophosphate (R00425, EC 3.5.4.25). Catalysed by 3,4-dihydroxy 2-butanone 4-phosphate synthase / GTP cyclohydrolase II: Dret_1422.
2) 2,5-Diamino-6-(5-phospho-D-ribosylamino)pyrimidin-4(3H)-one <=> 5-Amino-6-(5'-phosphoribosylamino)uracil. 2,5-Diamino-6-(5-phospho-D-ribosylamino)pyrimidin-4(3H)-one + H2O <=> 5-Amino-6-(5'-phosphoribosylamino)uracil + Ammonia (R03459, EC 3.5.4.26). Catalysed by diaminohydroxyphosphoribosylaminopyrimidine deaminase / 5-amino-6-(5-phosphoribosylamino)uracil reductase: Dret_1420.
3) 5-Amino-6-(5'-phosphoribosylamino)uracil <=> 5-Amino-6-(5'-phospho-D-ribitylamino)uracil. 5-Amino-6-(5'-phospho-D-ribitylamino)uracil + NADP+ <=> 5-Amino-6-(5'-phosphoribosylamino)uracil + NADPH + H+ (R03458, EC 1.1.1.193). Catalysed by diaminohydroxyphosphoribosylaminopyrimidine deaminase / 5-amino-6-(5-phosphoribosylamino)uracil reductase: Dret_1420.
4) 5-Amino-6-(5'-phospho-D-ribitylamino)uracil <=> 5-Amino-6-(1-D-ribitylamino)uracil. Reaction R07280. No gene is listed for this step.
5) New starting compound: D-Ribulose 5-phosphate <=> L-3,4-Dihydroxybutan-2-one 4-phosphate. D-Ribulose 5-phosphate <=> L-3,4-Dihydroxybutan-2-one 4-phosphate + Formate (R07281, EC 4.1.99.12). Catalysed by 3,4-dihydroxy 2-butanone 4-phosphate synthase / GTP cyclohydrolase II: Dret_1422.
6) 5-Amino-6-(1-D-ribitylamino)uracil + L-3,4-Dihydroxybutan-2-one 4-phosphate <=> 6,7-Dimethyl-8-(D-ribityl)lumazine. 5-Amino-6-(1-D-ribitylamino)uracil + L-3,4-Dihydroxybutan-2-one 4-phosphate <=> 6,7-Dimethyl-8-(D-ribityl)lumazine + 2 H2O + Orthophosphate (R04457, EC 2.5.1.78). Catalysed by 6,7-dimethyl-8-ribityllumazine synthase: Dret_1423.
7) 6,7-Dimethyl-8-(D-ribityl)lumazine <=> Riboflavin. 2 6,7-Dimethyl-8-(D-ribityl)lumazine <=> Riboflavin + 5-Amino-6-(1-D-ribitylamino)uracil (R00066, EC 2.5.1.9). Catalysed by riboflavin synthase: Dret_1421.
8) Riboflavin <=> FMN. ATP + Riboflavin <=> ADP + FMN (R00549, EC 2.7.1.26). Catalysed by riboflavin kinase / FMN adenylyltransferase: Dret_2451.
9) FMN <=> FAD. ATP + FMN <=> Diphosphate + FAD (R00161, EC 2.7.7.2). Catalysed by riboflavin kinase / FMN adenylyltransferase: Dret_2451.

Histidine biosynthesis, PRPP => histidine (module M00026, partly present)
1) 5-Phospho-alpha-D-ribose 1-diphosphate <=> 1-(5-Phospho-D-ribosyl)-ATP. 1-(5-Phospho-D-ribosyl)-ATP + Diphosphate <=> ATP + 5-Phospho-alpha-D-ribose 1-diphosphate (R01071, EC 2.4.2.17). Catalysed by ATP phosphoribosyltransferase: Dret_2245.
2) 1-(5-Phospho-D-ribosyl)-ATP <=> Phosphoribosyl-AMP. Reaction R04035. No gene is listed for this step.
3) Phosphoribosyl-AMP <=> 5-(5-Phospho-D-ribosylaminoformimino)-1-(5-phosphoribosyl)-imidazole-4-carboxamide. Phosphoribosyl-AMP + H2O <=> 5-(5-Phospho-D-ribosylaminoformimino)-1-(5-phosphoribosyl)-imidazole-4-carboxamide (R04037, EC 3.5.4.19). Catalysed by phosphoribosyl-AMP cyclohydrolase: Dret_2244.
4) 5-(5-Phospho-D-ribosylaminoformimino)-1-(5-phosphoribosyl)-imidazole-4-carboxamide <=> N-(5'-Phospho-D-1'-ribulosylformimino)-5-amino-1-(5''-phospho-D-ribosyl)-4-imidazolecarboxamide (R04640, EC 5.3.1.16). Catalysed by phosphoribosylformimino-5-aminoimidazole carboxamide ribotide isomerase: Dret_0994.
5) N-(5'-Phospho-D-1'-ribulosylformimino)-5-amino-1-(5''-phospho-D-ribosyl)-4-imidazolecarboxamide <=> D-erythro-1-(Imidazol-4-yl)glycerol 3-phosphate. N-(5'-Phospho-D-1'-ribulosylformimino)-5-amino-1-(5''-phospho-D-ribosyl)-4-imidazolecarboxamide + L-Glutamine <=> D-erythro-1-(Imidazol-4-yl)glycerol 3-phosphate + 1-(5'-Phosphoribosyl)-5-amino-4-imidazolecarboxamide + L-Glutamate (R04558, EC 4.3.2.10). Catalysed by imidazole glycerol-phosphate synthase subunit HisF: Dret_1084; imidazole glycerol-phosphate synthase subunit HisH: Dret_1085.
6) D-erythro-1-(Imidazol-4-yl)glycerol 3-phosphate <=> 3-(Imidazol-4-yl)-2-oxopropyl phosphate. D-erythro-1-(Imidazol-4-yl)glycerol 3-phosphate <=> 3-(Imidazol-4-yl)-2-oxopropyl phosphate + H2O (R03457, EC 4.2.1.19). Catalysed by imidazoleglycerol-phosphate dehydratase: Dret_0992.
7) 3-(Imidazol-4-yl)-2-oxopropyl phosphate <=> L-Histidinol phosphate. L-Histidinol phosphate + 2-Oxoglutarate <=> 3-(Imidazol-4-yl)-2-oxopropyl phosphate + L-Glutamate (R03243, EC 2.6.1.9). Catalysed by histidinol-phosphate aminotransferase: Dret_2197.
8) L-Histidinol phosphate <=> L-Histidinol. Reaction R03013. No gene is listed for this step.
9) L-Histidinol <=> L-Histidinal. L-Histidinol + NAD+ <=> L-Histidinal + NADH + H+ (R03012, EC 1.1.1.23). Catalysed by histidinol dehydrogenase: Dret_1370.
10) L-Histidinal <=> L-Histidine. L-Histidinal + H2O + NAD+ <=> L-Histidine + NADH + H+ (R01163, EC 1.1.1.23). Catalysed by histidinol dehydrogenase: Dret_1370.

Siroheme biosynthesis, glutamyl-tRNA => siroheme (module M00846, partly present)
1) L-Glutamyl-tRNA(Glu) <=> (S)-4-Amino-5-oxopentanoate. L-Glutamyl-tRNA(Glu) + NADPH + H+ <=> (S)-4-Amino-5-oxopentanoate + tRNA(Glu) + NADP+ (R04109, EC 1.2.1.70). Catalysed by glutamyl-tRNA reductase: Dret_1465.
2) (S)-4-Amino-5-oxopentanoate <=> 5-Aminolevulinate. 5-Aminolevulinate <=> (S)-4-Amino-5-oxopentanoate (R02272, EC 5.4.3.8). Catalysed by glutamate-1-semialdehyde 2,1-aminomutase: Dret_2421.
3) 5-Aminolevulinate <=> Porphobilinogen. 2 5-Aminolevulinate <=> Porphobilinogen + 2 H2O (R00036, EC 4.2.1.24). Catalysed by porphobilinogen synthase: Dret_1954.
4) Porphobilinogen <=> Hydroxymethylbilane. 4 Porphobilinogen + H2O <=> Hydroxymethylbilane + 4 Ammonia (R00084, EC 2.5.1.61). Catalysed by hydroxymethylbilane synthase: Dret_0688.
5) Hydroxymethylbilane <=> Uroporphyrinogen III. Hydroxymethylbilane <=> Uroporphyrinogen III + H2O (R03165, EC 4.2.1.75). Catalysed by uroporphyrinogen III methyltransferase / synthase: Dret_0252.
6) Uroporphyrinogen III <=> Precorrin 2. 2 S-Adenosyl-L-methionine + Uroporphyrinogen III <=> 2 S-Adenosyl-L-homocysteine + Precorrin 2 (R03194, EC 2.1.1.107). Catalysed by uroporphyrinogen III methyltransferase / synthase: Dret_0252.
7) Precorrin 2 <=> Sirohydrochlorin. Precorrin 2 + NAD+ <=> Sirohydrochlorin + NADH + H+ (R03947, EC 1.3.1.76). Catalysed by precorrin-2 dehydrogenase: Dret_1463.
8) Sirohydrochlorin <=> Siroheme. Reaction R02864. No gene is listed for this step.

Threonine biosynthesis, aspartate => homoserine => threonine (module M00018, partly present)
1) L-Aspartate <=> 4-Phospho-L-aspartate. Reaction R00480 (Dret_1705), as in step 1 of module M00527.
2) 4-Phospho-L-aspartate <=> L-Aspartate 4-semialdehyde. Reaction R02291 (Dret_1106), as in step 2 of module M00527.
3) L-Aspartate 4-semialdehyde <=> L-Homoserine. L-Homoserine + NAD+ <=> L-Aspartate 4-semialdehyde + NADH + H+ (R01773, EC 1.1.1.3). Catalysed by homoserine dehydrogenase: Dret_1929. Alternatively: L-Homoserine + NADP+ <=> L-Aspartate 4-semialdehyde + NADPH + H+ (R01775, EC 1.1.1.3). Catalysed by homoserine dehydrogenase: Dret_1929.
4) L-Homoserine <=> O-Phospho-L-homoserine. Reaction R01771. No gene is listed for this step.
5) O-Phospho-L-homoserine <=> L-Threonine. O-Phospho-L-homoserine + H2O <=> L-Threonine + Orthophosphate (R01466, EC 4.2.3.1). Catalysed by threonine synthase: Dret_1099.

Trehalose biosynthesis, D-glucose-1P => trehalose (module M00565, partly present)
1) D-Glucose 1-phosphate <=> ADP-glucose. Reaction R00948. No gene is listed for this step.
2) ADP-glucose <=> Amylose. ADP-glucose + Amylose <=> ADP + Amylose (R02421, EC 2.4.1.21). Catalysed by starch synthase: Dret_0814.
3) Amylose <=> Starch (R02110, EC 2.4.1.18). Catalysed by 1,4-alpha-glucan branching enzyme: Dret_0036.
4) Starch <=> Maltodextrin. Starch + n H2O <=> (n+1) Maltodextrin (R11261, EC 3.2.1.68). Catalysed by isoamylase: Dret_0906.
5) Maltodextrin <=> 1-alpha-D-[(1->4)-alpha-D-Glucosyl](n-1)-alpha-D-glucopyranoside (R01824, EC 5.4.99.15). Catalysed by (1->4)-alpha-D-glucan 1-alpha-D-glucosylmutase: Dret_0039.
6) 1-alpha-D-[(1->4)-alpha-D-Glucosyl](n-1)-alpha-D-glucopyranoside <=> alpha,alpha-Trehalose. 1-alpha-D-[(1->4)-alpha-D-Glucosyl](n-1)-alpha-D-glucopyranoside + H2O <=> alpha,alpha-Trehalose + Maltodextrin (R11256, EC 3.2.1.141). Catalysed by maltooligosyltrehalose trehalohydrolase: Dret_0037.

Ornithine-ammonia cycle (module M00978, partly present)
1) Ammonia <=> L-Glutamine. ATP + L-Glutamate + Ammonia <=> ADP + Orthophosphate + L-Glutamine (R00253, EC 6.3.1.2). Catalysed by glutamine synthetase: Dret_2389.
2) L-Glutamine <=> Carbamoyl phosphate. 2 ATP + L-Glutamine + HCO3- + H2O <=> 2 ADP + Orthophosphate + L-Glutamate + Carbamoyl phosphate (R00575, EC 6.3.5.5). Catalysed by carbamoyl-phosphate synthase large subunit: Dret_0320; carbamoyl-phosphate synthase small subunit: Dret_1071.
3) Carbamoyl phosphate <=> L-Citrulline. Carbamoyl phosphate + L-Ornithine <=> Orthophosphate + L-Citrulline (R01398, EC 2.1.3.3). Catalysed by ornithine carbamoyltransferase: Dret_1731.
4) L-Citrulline <=> N-(L-Arginino)succinate. ATP + L-Citrulline + L-Aspartate <=> AMP + Diphosphate + N-(L-Arginino)succinate (R01954, EC 6.3.4.5). Catalysed by argininosuccinate synthase: Dret_1729.
5) N-(L-Arginino)succinate <=> L-Arginine. N-(L-Arginino)succinate <=> Fumarate + L-Arginine (R01086, EC 4.3.2.1). Catalysed by argininosuccinate lyase: Dret_1728.
6) L-Arginine <=> CO2 + Ammonia. Reaction R13308. No gene is listed for this step.

Shikimate pathway, phosphoenolpyruvate + erythrose-4P => chorismate (module M00022, partly present)
1) Phosphoenolpyruvate + D-Erythrose 4-phosphate <=> 2-Dehydro-3-deoxy-D-arabino-heptonate 7-phosphate. Reaction R01826. No gene is listed for this step.
2) 2-Dehydro-3-deoxy-D-arabino-heptonate 7-phosphate <=> 3-Dehydroquinate. Reaction R03083. No gene is listed for this step.
3) 3-Dehydroquinate <=> 3-Dehydroshikimate. 3-Dehydroquinate <=> 3-Dehydroshikimate + H2O (R03084, EC 4.2.1.10). Catalysed by 3-dehydroquinate dehydratase II: Dret_1300.
4) 3-Dehydroshikimate <=> Shikimate. Reaction R02413. No gene is listed for this step.
5) Shikimate <=> Shikimate 3-phosphate. ATP + Shikimate <=> ADP + Shikimate 3-phosphate (R02412, EC 2.7.1.71). Catalysed by shikimate kinase: Dret_0683, Dret_1388.
6) Shikimate 3-phosphate <=> 5-O-(1-Carboxyvinyl)-3-phosphoshikimate. Phosphoenolpyruvate + Shikimate 3-phosphate <=> Orthophosphate + 5-O-(1-Carboxyvinyl)-3-phosphoshikimate (R03460, EC 2.5.1.19). Catalysed by 3-phosphoshikimate 1-carboxyvinyltransferase: Dret_0117.
7) 5-O-(1-Carboxyvinyl)-3-phosphoshikimate <=> Chorismate. 5-O-(1-Carboxyvinyl)-3-phosphoshikimate <=> Chorismate + Orthophosphate (R01714, EC 4.2.3.5). Catalysed by chorismate synthase: Dret_2171.

Pantothenate biosynthesis, valine/L-aspartate => pantothenate (module M00119, partly present)
1) L-Valine <=> 3-Methyl-2-oxobutanoic acid. Reaction R01214 (Dret_0505, Dret_1107), as in step 5 of module M00019.
2) 3-Methyl-2-oxobutanoic acid <=> 2-Dehydropantoate. 5,10-Methylenetetrahydrofolate + 3-Methyl-2-oxobutanoic acid + H2O <=> Tetrahydrofolate + 2-Dehydropantoate (R01226, EC 2.1.2.11). Catalysed by 3-methyl-2-oxobutanoate hydroxymethyltransferase: Dret_1014.
3) 2-Dehydropantoate <=> (R)-Pantoate. Reaction R02472. No gene is listed for this step.
4) New starting compound: L-Aspartate <=> beta-Alanine. L-Aspartate <=> beta-Alanine + CO2 (R00489, EC 4.1.1.11). Catalysed by aspartate 1-decarboxylase: Dret_1013.
5) (R)-Pantoate + beta-Alanine <=> Pantothenate. ATP + (R)-Pantoate + beta-Alanine <=> AMP + Diphosphate + Pantothenate (R02473, EC 6.3.2.1). Catalysed by pantoate--beta-alanine ligase: Dret_1012.

dTDP-L-Rha biosynthesis, Glc-1P => dTDP-L-Rha (module M00793, partly present)
1) D-Glucose 1-phosphate <=> dTDP-glucose. dTTP + D-Glucose 1-phosphate <=> Diphosphate + dTDP-glucose (R02328, EC 2.7.7.24). Catalysed by glucose-1-phosphate thymidylyltransferase: Dret_0153.
2) dTDP-glucose <=> dTDP-4-oxo-6-deoxy-D-glucose. dTDP-glucose <=> dTDP-4-oxo-6-deoxy-D-glucose + H2O (R06513, EC 4.2.1.46). Catalysed by dTDP-glucose 4,6-dehydratase: Dret_0307.
3) dTDP-4-oxo-6-deoxy-D-glucose <=> dTDP-4-dehydro-beta-L-rhamnose. Reaction R06514. No gene is listed for this step.
4) dTDP-4-dehydro-beta-L-rhamnose <=> dTDP-L-rhamnose. dTDP-L-rhamnose + NADP+ <=> dTDP-4-dehydro-beta-L-rhamnose + NADPH + H+ (R02777, EC 1.1.1.133). Catalysed by dTDP-4-dehydrorhamnose reductase: Dret_0306.

Further reactions
trans-Anhydromevalonate 5-phosphate <=> Isopentenyl phosphate. trans-Anhydromevalonate 5-phosphate <=> Isopentenyl phosphate + CO2 (R12895, EC 4.1.1.126). Catalysed by flavin prenyltransferase: Dret_0779.
L-Glutamate <=> L-Glutamyl-tRNA(Glu). tRNA(Glu) + L-Glutamate + ATP <=> L-Glutamyl-tRNA(Glu) + Diphosphate + AMP (R05578, EC 6.1.1.17). Catalysed by glutamyl-tRNA synthetase: Dret_1409.
2-Phosphoglycolate <=> Glycolate. 2-Phosphoglycolate + H2O <=> Glycolate + Orthophosphate (R01334, EC 3.1.3.18). Catalysed by phosphoglycolate phosphatase: Dret_0258, Dret_1666.
Glycolate + Oxygen <=> Glyoxylate + Hydrogen peroxide (R00475, EC 1.1.3.15). Catalysed by glycolate dehydrogenase FAD-linked subunit: Dret_1038, Dret_2013; glycolate dehydrogenase iron-sulfur subunit: Dret_1037, Dret_2012.
Hydrogen peroxide <=> Oxygen. 2 Hydrogen peroxide <=> Oxygen + 2 H2O (R00009, EC 1.11.1.6). Catalysed by catalase: Dret_1236.
Glycine <=> L-Serine. 5,10-Methylenetetrahydrofolate + Glycine + H2O <=> Tetrahydrofolate + L-Serine (R00945, EC 2.1.2.1). Catalysed by glycine hydroxymethyltransferase: Dret_1418.
Glycine <=> Ammonia. Glycine + Tetrahydrofolate + NAD+ <=> 5,10-Methylenetetrahydrofolate + Ammonia + CO2 + NADH + H+ (R01221, EC 1.4.1.27). Catalysed by glycine cleavage system P protein (glycine dehydrogenase) subunit 1: Dret_1578; glycine cleavage system P protein (glycine dehydrogenase) subunit 2: Dret_1579; dihydrolipoyl dehydrogenase: Dret_1580; glycine cleavage system T protein (aminomethyltransferase): Dret_1559; glycine cleavage system H protein: Dret_1577.
Demethylmenaquinol <=> Menaquinol. Demethylmenaquinol + S-Adenosyl-L-methionine <=> Menaquinol + S-Adenosyl-L-homocysteine (R09736, EC 2.1.1.163). Catalysed by demethylmenaquinone methyltransferase / 2-methoxy-6-polyprenyl-1,4-benzoquinol methylase: Dret_2417.
4-Hydroxybenzoate + all-trans-Polyprenyl diphosphate <=> 4-Hydroxy-3-polyprenylbenzoate. all-trans-Polyprenyl diphosphate + 4-Hydroxybenzoate <=> 4-Hydroxy-3-polyprenylbenzoate + Diphosphate (R05000, EC 2.5.1.39). Catalysed by 4-hydroxybenzoate polyprenyltransferase: Dret_2205.
4-Hydroxy-3-polyprenylbenzoate <=> 2-Polyprenylphenol. 2-Polyprenylphenol + CO2 <=> 4-Hydroxy-3-polyprenylbenzoate (R04985, EC 4.1.1.98). Catalysed by 4-hydroxy-3-polyprenylbenzoate decarboxylase: Dret_0260; flavin prenyltransferase: Dret_0779.
2-Methoxy-6-all-trans-polyprenyl-1,4-benzoquinol <=> 5-Methoxy-2-methyl-3-(all-trans-polyprenyl)benzene-1,4-diol. S-Adenosyl-L-methionine + 2-Methoxy-6-all-trans-polyprenyl-1,4-benzoquinol <=> S-Adenosyl-L-homocysteine + 5-Methoxy-2-methyl-3-(all-trans-polyprenyl)benzene-1,4-diol (R09737, EC 2.1.1.201). Catalysed by demethylmenaquinone methyltransferase / 2-methoxy-6-polyprenyl-1,4-benzoquinol methylase: Dret_2417.
D-Fructose 6-phosphate <=> D-Mannose 6-phosphate. D-Mannose 6-phosphate <=> D-Fructose 6-phosphate (R00772, EC 5.3.1.8). Catalysed by mannose-1-phosphate guanylyltransferase / mannose-6-phosphate isomerase: Dret_0269, Dret_0367.
D-Mannose 6-phosphate <=> D-Mannose 1-phosphate (R01818, EC 5.4.2.8). Catalysed by phosphomannomutase / phosphoglucomutase: Dret_0485.
D-Mannose 1-phosphate <=> GDP-mannose. GTP + D-Mannose 1-phosphate <=> Diphosphate + GDP-mannose (R00885, EC 2.7.7.13). Catalysed by mannose-1-phosphate guanylyltransferase / mannose-6-phosphate isomerase: Dret_0269, Dret_0367.
Anthraniloyl-CoA <=> 2-Methylquinolin-4-ol. Anthraniloyl-CoA + 2 Malonyl-CoA <=> 2-Methylquinolin-4-ol + 3 CO2 + 3 CoA (R12049, EC 2.3.1.-). Catalysed by acyl carrier protein: Dret_1416.
Indoleglycerol phosphate <=> Indole. Indoleglycerol phosphate <=> Indole + D-Glyceraldehyde 3-phosphate (R02340, EC 4.2.1.20). Catalysed by tryptophan synthase alpha chain: Dret_0125; tryptophan synthase beta chain: Dret_0124, Dret_0798.
L-Methionine <=> S-Adenosyl-L-methionine. Orthophosphate + Diphosphate + S-Adenosyl-L-methionine <=> ATP + L-Methionine + H2O (R00177, EC 2.5.1.6). Catalysed by S-adenosylmethionine synthetase: Dret_2300.
Acetyl-CoA + Oxaloacetate <=> Citrate. Citrate + CoA <=> Acetyl-CoA + H2O + Oxaloacetate (R00351, EC 2.3.3.3). Catalysed by citrate (Re)-synthase: Dret_2092.
Citrate <=> cis-Aconitate. Citrate <=> cis-Aconitate + H2O (R01325, EC 4.2.1.3). Catalysed by aconitate hydratase: Dret_1771.
cis-Aconitate <=> Isocitrate. Isocitrate <=> cis-Aconitate + H2O (R01900, EC 4.2.1.3). Catalysed by aconitate hydratase: Dret_1771.
(S)-Malate <=> Glyoxylate. (S)-Malate + CoA <=> Acetyl-CoA + H2O + Glyoxylate (R00472, EC 2.3.3.9). Catalysed by malate synthase: Dret_0331.
Chorismate <=> Prephenate (R01715, EC 5.4.99.5). Catalysed by chorismate mutase / prephenate dehydratase: Dret_0116.
Prephenate <=> Phenylpyruvate. Prephenate <=> Phenylpyruvate + H2O + CO2 (R01373, EC 4.2.1.51). Catalysed by chorismate mutase / prephenate dehydratase: Dret_0116.
Phenylpyruvate <=> L-Phenylalanine. L-Phenylalanine + 2-Oxoglutarate <=> Phenylpyruvate + L-Glutamate (R00694, EC 2.6.1.1, 2.6.1.9). Catalysed by aspartate aminotransferase: Dret_0079; histidinol-phosphate aminotransferase: Dret_2197; aspartate aminotransferase: Dret_2027.
L-Arogenate <=> L-Phenylalanine. L-Arogenate <=> L-Phenylalanine + H2O + CO2 (R00691, EC 4.2.1.51). Catalysed by chorismate mutase / prephenate dehydratase: Dret_0116.
